# Toluene degradation - Acinetobacter sp. A1-4-2
KEGG pathway acaz00623
Organism: Acinetobacter sp. A1-4-2 (Prokaryotes > Bacteria > other Gammaproteobacteria > Acinetobacter)
Genes are placed on KEGG's reference pathway by orthology. The organism may not use every step.
Only part of this genome's gene assignments is listed here.
Class: Metabolism > Xenobiotics biodegradation and metabolism

Reactions:
4-Methylcatechol => 3-Methyl-cis,cis-hexadienedioate. 4-Methylcatechol + Oxygen <=> 3-Methyl-cis,cis-hexadienedioate (R05299, EC 1.13.11.1). Catalysed by catechol 1,2-dioxygenase: catA (ABJ384_05290), catA (ABJ384_07515).
